One subsystem of Model Exported from COBRA Toolbox (hongzhonglu/yeast_GEM_multi_omics_analysis), a genome-scale metabolic model of Saccharomyces cerevisiae S288C: 24 reactions and 16 genes.

- H+ + S-adenosyl-L-methionine → CO2 + S-adenosylmethioninamine in the cytoplasm. adenosylmethionine decarboxylase, encoded by SPE2 [YOL052C].
- putrescine + S-adenosylmethioninamine → 5'-S-methyl-5'-thioadenosine + H+ + spermidine in the cytoplasm. spermidine synthase, encoded by SPE3 [YPR069C].
- H2O + spermidine + ubiquinone-6 → 4-aminobutanal + trimethylenediamine + ubiquinol-6 in the cytoplasm. deoxyhypusine synthase, cytosolic/mitochondrial, encoded by DYS1 [YHR068W].
- S-adenosylmethioninamine + spermidine → 5'-S-methyl-5'-thioadenosine + H+ + spermine in the cytoplasm. spermine synthase, encoded by SPE4 [YLR146C].
- H2O + oxygen + spermine → 3-aminopropanal + hydrogen peroxide + spermidine in the cytoplasm. poylamine oxidase, encoded by FMS1 [YMR020W].
- acetyl-CoA + spermidine → CoA + H+ + N(1)-acetylspermidine in the cytoplasm. spermidine acetyltransferase, no gene assigned.
- acetyl-CoA + spermine → CoA + H+ + N(1)-acetylspermine in the cytoplasm. diamine transaminase, encoded by PAA1 [YDR071C].
- 4-guanidinobutanamide + H2O → 4-guanidinobutanoic acid + ammonium in the cytoplasm. amidase, encoded by AMD2 [YDR242W] or HER2 [YMR293C].
- 4-aminobutanal + H2O + NAD → gamma-aminobutyrate + 2 H+ + NADH in the cytoplasm. Aminobutyraldehyde dehydrogenase, encoded by ALD4 [YOR374W].
- 1-pyrroline-3-hydroxy-5-carboxylic acid + 2 H2O + NAD ⇌ erythro-4-hydroxy-L-glutamic acid + H+ + NADH in the cytoplasm. L-1-pyrroline-3-hydroxy-5-carboxylate dehydrogenase, encoded by PUT2 [YHR037W].
- H2O + L-4-hydroxyglutamic semialdehyde + NAD ⇌ erythro-4-hydroxy-L-glutamic acid + 2 H+ + NADH in the cytoplasm. L-4-hydroxyglutamate semialdehyde dehydrogenase, encoded by PUT2 [YHR037W].
- 2-oxoglutarate + erythro-4-hydroxy-L-glutamic acid → 4-hydroxy-2-oxoglutarate + L-glutamate in the cytoplasm. L-erythro-4-hydroxyglutamate:2-oxoglutarate aminotransferase, encoded by AAT2 [YLR027C].
- ATP + L-glutamate → ADP + L-gamma-glutamyl phosphate in the cytoplasm. glutamate 5-kinase, encoded by PRO1 [YDR300C].
- H+ + L-gamma-glutamyl phosphate + NADPH → L-glutamic 5-semialdehyde + NADP(+) + phosphate in the cytoplasm. glutamate-5-semialdehyde dehydrogenase, encoded by PRO2 [YOR323C].
- L-glutamic 5-semialdehyde ⇌ 1-pyrroline-5-carboxylate + H+ + H2O in the cytoplasm. L-glutamate 5-semialdehyde dehydratase, no gene assigned.
- 1-pyrroline-5-carboxylate + 2 H+ + NADPH → L-proline + NADP(+) in the cytoplasm. pyrroline-5-carboxylate reductase, encoded by PRO3 [YER023W].
- 2-oxoglutarate + erythro-4-hydroxy-L-glutamic acid → 4-hydroxy-2-oxoglutarate + L-glutamate in the cytoplasm. L-erythro-4-hydroxyglutamate:2-oxoglutarate aminotransferase, encoded by AAT2 [YLR027C].
- H+ + ornithine → CO2 + putrescine in the cytoplasm. ornithine decarboxylase, encoded by SPE1 [YKL184W].
- 2-oxoglutarate + ornithine → L-glutamate + L-glutamic 5-semialdehyde in the cytoplasm. ornithine transaminase, encoded by CAR2 [YLR438W].
- 1-pyrroline-3-hydroxy-5-carboxylic acid + H+ + H2O → L-4-hydroxyglutamic semialdehyde in the cytoplasm. L-1-pyrroline-3-hydroxy-5-carboxylate spontaneous conversion to L-4-hydroxyglutamate semialdehyde, no gene assigned.
- N-phosphocreatine → phosphate + creatinine in the cytoplasm. R07420, no gene assigned.
- ADP + H+ + N(omega)-phospho-L-arginine ⇌ ATP + L-arginine in the cytoplasm. ATP:L-arginine Nomega-phosphotransferase, no gene assigned.
- 1-pyrroline-3-hydroxy-5-carboxylic acid + 2 H+ + NADPH → NADP(+) + trans-4-hydroxy-L-proline in the cytoplasm. L-hydroxyproline reductase (NADP), encoded by PRO3 [YER023W].
- NAD + trans-4-hydroxy-L-proline ⇌ 1-pyrroline-3-hydroxy-5-carboxylic acid + 2 H+ + NADH in the cytoplasm. trans-4-hydroxy-L-proline dehydrogenase, encoded by PRO3 [YER023W]. New rxns from databases curation (PR #304)

Genes: SPE2, AMD2, HER2, ALD4, DYS1, PRO1, PRO2, PUT2, AAT2, PRO3, SPE1, CAR2, FMS1, SPE3, SPE4, PAA1

Subsystem: Arginine and proline metabolism